One subsystem of 2011007.0 (lanl/friendlyNets), a genome-scale metabolic model of Bacillus sp. FJAT-45037: 9 reactions and 7 genes.
The model file names no subsystems; reactions are grouped by the subsystem or pathway that their identifiers have in BiGG, VMH, KEGG or MetaCyc, so a group may be only a fragment of its pathway.

1. D-ribulose 5-phosphate formate-lyase (L-3,4-dihydroxybutan-2-one 4-phosphate-forming), EC 4.1.99.12
   D-Ribulose5-phosphate -> Formate + 3-4-dihydroxy-2-butanone4-phosphate + H+  (cytosol)
   Genes: WP_100372613.1

2. 5-amino-6-(D-ribitylamino)uracil butanedionetransferase, EC 2.5.1.78
   4--1-D-Ribitylamino-5-aminouracil + 3-4-dihydroxy-2-butanone4-phosphate -> 6-7-Dimethyl-8--1-D-ribityllumazine + 2 H2O + Phosphate + H+  (cytosol)
   Genes: WP_100372614.1

3. 6,7-Dimethyl-8-(1-D-ribityl)lumazine:6,7-dimethyl-8-(1-D-ribityl)lumazine 2,3-butanediyltransferase, EC 2.5.1.9
   H+ + 2 6-7-Dimethyl-8--1-D-ribityllumazine -> Riboflavin + 4--1-D-Ribitylamino-5-aminouracil  (cytosol)
   Genes: WP_100372612.1

4. ATP:riboflavin 5'-phosphotransferase, EC 2.7.1.26
   Riboflavin + ATP -> ADP + FMN + H+  (cytosol)
   Genes: WP_100373161.1

5. ATP:FMN adenylyltransferase, EC 2.7.7.2
   ATP + FMN -> PPi + FAD  (cytosol)
   Genes: WP_100373161.1

6. GTP 7,8-8,9-dihydrolase (diphosphate-forming), EC 3.5.4.25
   GTP + 3 H2O -> 2,5-Diamino-6-(5'-phosphoribosylamino)-4-pyrimidineone + PPi + Formate + 3 H+  (cytosol)
   Genes: WP_232718769.1 or WP_100372613.1

7. 2,5-Diamino-6-hydroxy-4-(5-phosphoribosylamino)-pyrimidine 2-aminohydrolase, EC 3.5.4.26
   H2O + H+ + 2,5-Diamino-6-(5'-phosphoribosylamino)-4-pyrimidineone -> 5-Amino-6--5-phosphoribosylaminouracil + NH3  (cytosol)
   Genes: WP_100372611.1 or WP_100374784.1

8. 5-amino-6-(5-phosphoribitylamino)uracil:NADP+ 1'-oxidoreductase, EC 1.1.1.193
   5-Amino-6--5-phosphoribitylaminouracil + NADP <-> NADPH + H+ + 5-Amino-6--5-phosphoribosylaminouracil  (cytosol)
   Genes: WP_100372611.1 or WP_100374784.1

9. 2,5-diamino-6-ribitylamino-4(3H)-pyrimidinone 5'-phosphate deaminase, EC 3.5.4.-
   2,5-diamino-6-ribitylamino-4(3H)-pyrimidinone 5'-phosphate + H2O + H+ -> NH3 + 5-Amino-6--5-phosphoribitylaminouracil  (cytosol)
   Genes: WP_100372611.1 or WP_100374784.1

Subsystem: Riboflavin metabolism